Exchange and demand reactions in an organism or community that the file does not name
Subsystem of Mycobacterium_SEED_model (GalanVE/MeIA_2025_Bioinformatica), a genome-scale metabolic model of an organism or community that the file does not name. It holds 100 reactions.

Boundary reactions, extracellular_0, both ways: H+; Adenosine; L-methionine R-oxide; Pb; Glycine; L-alanylglycine; Deoxyuridine; ala-L-Thr-L; PPi; ala-L-glu-L; Cd2+; Cbl; Inosine; H2O; Cytidine; Cu2+; Thymidine; Cys-Gly; NH3; Ni2+; hexanesulfonate; Glycerol; Gly-Met; GABA; L-Methionine; Deoxyadenosine; Zn2+; fe3; Uridine; ala-L-asp-L; D-Glucose; Deoxycytidine; ethanesulfonate; Taurine; Gly-Phe; D-Serine; L-Serine; D-Methionine; Gly-Cys; Deoxyguanosine; XAN; Gly-Gln; Allantoin; Deoxyinosine; Citrate; Vitamin B12r; D-Alanine; Cytosine; Mg; K+; Thiamin; Isethionate; butanesulfonate; BET; Phosphate; Gly-Tyr; Sulfate; Na+; L-Proline; Mn2+; Co2+; Guanosine; L-Methionine S-oxide; Hg2+; Ala-Leu; Aminoethanol; L-Cysteate; D-Mannose; gly-asp-L; Fe(III)dicitrate; MOPS; HYXN; Sulfoacetate; gly-pro-L; H2S2O3; Gly-Leu; O2; Vitamin B12; gly-glu-L; methanesulfonate; Ala-Gln; Uracil; met-L-ala-L; gly-asn-L; Ala-His; CO2; Menaquinone 7; Spermidine; Folate; D-Arabinose; ocdca; L-Isoleucine; meso-2,6-Diaminopimelate; Heme; Cl-; L-Tryptophan; Ca2+.

Boundary reactions, cytosol_0, both ways: S-Adenosyl-4-methylthio-2-oxobutanoate; glycogen(n-1); Biomass.